One subsystem of AGORA 1.03 Anaerostipes hadrus DSM 3319, a genome-scale metabolic model of Anaerostipes hadrus DSM 3319: 3 reactions and 3 genes.

reaction | equation | compartment | EC | gene rule | PMID
prephenate dehydrogenase | Nicotinamide adenine dinucleotide + Prephenate → 3-(4-hydroxyphenyl)pyruvate + carbon dioxide + Nicotinamide adenine dinucleotide - reduced | cytosol | 1.3.1.12 | 649757.3.peg.357 | -
Tyrosine Transaminase | 2-Oxoglutarate + L-tyrosine ⇌ 3-(4-hydroxyphenyl)pyruvate + L-glutamate(1-) | cytosol | 2.6.1.1, 2.6.1.5, 2.6.1.57 | 649757.3.peg.1756 | -
PrephenateNADP+ oxidoreductase(decarboxylating) | Nicotinamide adenine dinucleotide phosphate + Prephenate → 3-(4-hydroxyphenyl)pyruvate + carbon dioxide + Nicotinamide adenine dinucleotide phosphate - reduced | cytosol | 1.3.1.13 | g.32259.CDS.368 | -

Subsystem: Tyrosine metabolism